One subsystem of blankName (saracardoso/Metabolic_Models), a genome-scale metabolic model of Homo sapiens: 6 reactions and 7 genes.

- PC-LD pool + retinol -> 2-lysolecithin pool + retinyl-ester in the cytosol. Lecithin Retinol Acyltransferase, encoded by LRAT. PMID 14596594, 1503811, 15474300. Closed in the default model.
- 11-cis-retinol + PC-LD pool -> 2-lysolecithin pool + retinyl-ester in the cytosol. Lecithin Retinol Acyltransferase (11-Cis) (EC 1.14.14.1), no gene assigned. PMID 1503811.
- 9-cis-retinol + PC-LD pool -> 2-lysolecithin pool + Fatty Acid 9-Cis-Retinol in the cytosol. Lecithin Retinol Acyltransferase (9-Cis) (EC 5.4.99.7), no gene assigned. PMID 1503811. Closed in the default model.
- 9-cis-retinol + NADP+ -> 9-cis-retinal + H+ + NADPH in the cytosol. Retinol Dehydrogenase (9-Cis, NADPH) (EC 1.1.1.105), encoded by RDH11 or RDH8 or RDH12 or RDH13 or SDR16C5 or RDH14. PMID 12226107, 12372410, 12435598, 1503811, 15258582, 15322982. Closed in the default model.
- 9-cis-retinal + H+ + NADPH + O2 -> 4-OH-retinal + H2O + NADP+ in the cytosol. RE1906C (EC 2.5.1.18), no gene assigned. PMID 9647871. Closed in the default model.
- 11-cis-retinal + H+ + NADPH + O2 -> 4-OH-9-cis-retinal + H2O + NADP+ in the cytosol. RE1905C (EC 2.5.1.18), no gene assigned. PMID 9647871. Closed in the default model.

Subsystem: Vitamin A metabolism